AGORA2 Staphylococcus aureus subsp aureus 21189: Nucleotide salvage pathway
Organism: Staphylococcus aureus subsp aureus 21189
4 reactions and 4 genes.

1. Adenine Phosphoribosyltransferase, EC 2.4.2.7, 2.4.2.8
   Adenine + 5-Phospho-alpha-D-ribose 1-diphosphate -> AMP + Diphosphate  (cytosol)
   Genes: SA21189_RS11480

2. Guanine Phosphoribosyltransferase, EC 2.4.2.22, 2.4.2.7, 2.4.2.8
   Guanine + 5-Phospho-alpha-D-ribose 1-diphosphate -> GMP + Diphosphate  (cytosol)
   Genes: SA21189_RS08625

3. Hypoxanthine Phosphoribosyltransferase (Hypoxanthine), EC 2.4.2.8
   Hypoxanthine + 5-Phospho-alpha-D-ribose 1-diphosphate -> IMP + Diphosphate  (cytosol)
   Genes: SA21189_RS08625

4. uracil phosphoribosyltransferase, EC 2.4.2.9
   5-Phospho-alpha-D-ribose 1-diphosphate + uracil -> Diphosphate + UMP  (cytosol)
   Genes: (SA21189_RS16480 or SA21189_RS15270) and SA21189_RS15270

Genes: SA21189_RS11480, SA21189_RS08625, SA21189_RS16480, SA21189_RS15270